Sulfur cycle - Nocardioides jishulii
KEGG pathway noi01320
Organism: Nocardioides jishulii (Prokaryotes > Bacteria > Actinomycetota > Nocardioides)
The steps and any description are KEGG's general ones. This genome's genes are matched to them by orthology.
Only part of this genome's gene assignments is listed here.
Class: Pathway map

Assimilatory sulfate reduction, sulfate => H2S (module M00176, partly present):
1) Sulfate => Adenylyl sulfate. ATP + Sulfate <=> Diphosphate + Adenylyl sulfate (R00529, EC 2.7.7.4). Catalysed by sulfate adenylyltransferase subunit 1: FCL41_02175; sulfate adenylyltransferase subunit 2: cysD (FCL41_02180).
2) Adenylyl sulfate => 3'-Phosphoadenylyl sulfate. Reaction R00509.
3) 3'-Phosphoadenylyl sulfate => Sulfite. Thioredoxin + 3'-Phosphoadenylyl sulfate <=> Thioredoxin disulfide + Sulfite + Adenosine 3',5'-bisphosphate (R02021, EC 1.8.4.8). Catalysed by phosphoadenosine phosphosulfate reductase: FCL41_09650.
4) Sulfite => Hydrogen sulfide. Hydrogen sulfide + 6 Oxidized ferredoxin + 3 H2O <=> Sulfite + 6 Reduced ferredoxin + 6 H+ (R00859, EC 1.8.7.1). Catalysed by sulfite reductase (ferredoxin): FCL41_09645.

Other genes on the map:
* FCL41_09600: DoxX family protein [K16937; EC 1.8.5.2]
